180_genome (pavan-kumar-s/community_modelling): D-galactose degradation IV
Organism: an organism or community that the file does not name
26 reactions and 6 genes.

1. Glycerol:NAD+ oxidoreductase (rxn00763_c0), EC 1.1.1.1
   NAD + Glycerol <=> H+ + NADH + D-Glyceraldehyde  (cytosol)
   Genes: NODE_1_1233356_1230774 or NODE_1_853957_853154

2. Glycerol:NADP+ oxidoreductase (rxn00765_c0), EC 1.1.1.2
   NADP + Glycerol <=> H+ + NADPH + D-Glyceraldehyde  (cytosol)
   Genes: NODE_1_1359007_1357883 or NODE_1_853957_853154

3. Xylitol:NADP+ oxidoreductase (rxn01043_c0), EC 1.1.1.21, 1.1.1.139
   NADP + Xylitol <=> H+ + NADPH + Xylose  (cytosol)
   Genes: NODE_1_853957_853154 or NODE_1_1359870_1359073

4. L-Arabitol:NAD+ 1-oxidoreductase (rxn01290_c0), EC 1.1.1.21, 1.1.1.139
   NAD + L-Lyxitol <=> H+ + NADH + L-Arabinose  (cytosol)
   Genes: NODE_1_853957_853154

5. L-Arabitol:NADP+ 1-oxidoreductase (rxn01291_c0), EC 1.1.1.21, 1.1.1.139
   NADP + L-Lyxitol <=> H+ + NADPH + L-Arabinose  (cytosol)
   Genes: NODE_1_853957_853154

6. D-Glucitol:NADP+ 1-oxidoreductase (rxn01310_c0), EC 1.1.1.21, 1.1.1.139
   NADP + Sorbitol <=> H+ + D-Glucose + NADPH  (cytosol)
   Genes: NODE_1_853957_853154

7. Propane-1,2-diol:NAD+ 1-oxidoreductase (rxn01879_c0), EC 1.1.1.21, 1.1.1.139
   NADP + 1,2-Propanediol <=> H+ + NADPH + Lactaldehyde  (cytosol)
   Genes: NODE_1_853957_853154

8. Lactaldehyde:NAD+ 1-oxidoreductase (rxn01835_c0), EC 1.1.1.21, 1.1.1.139
   NAD + Lactaldehyde <=> H+ + NADH + 2-Oxopropanal  (cytosol)
   Genes: NODE_1_853957_853154

9. (R)-Lactaldehyde:NAD+ oxidoreductase (rxn01831_c0), EC 1.1.1.78
   NAD + D-Lactaldehyde <=> H+ + NADH + 2-Oxopropanal  (cytosol)
   Genes: NODE_1_1359852_1359034 or NODE_1_853951_853148

10. Lactaldehyde:NAD+ 1-oxidoreductase (rxn15341_c0), EC 1.1.1.21, 1.1.1.139
   NAD + L-Lactaldehyde <=> H+ + NADH + 2-Oxopropanal  (cytosol)
   Genes: NODE_1_853957_853154

11. Alditol:NAD+ 1-oxidoreductase (rxn06252_c0), EC 1.1.1.21, 1.1.1.139
   NAD + Alditol <=> H+ + NADH + Aldose  (cytosol)
   Genes: NODE_1_853957_853154

12. Alditol:NADP+ 1-oxidoreductase (rxn06253_c0), EC 1.1.1.21, 1.1.1.139
   NADP + Alditol <=> H+ + NADPH + Aldose  (cytosol)
   Genes: NODE_1_853957_853154

13. galactitol:NAD+ 1-oxidoreductase (rxn11551_c0), EC 1.1.1.21, 1.1.1.139
   H+ + NADH + Galactose <=> NAD + Dulcose  (cytosol)
   Genes: NODE_1_853957_853154

14. galactitol:NADP+ 1-oxidoreductase (rxn11552_c0), EC 1.1.1.21, 1.1.1.139
   H+ + NADPH + Galactose <=> NADP + Dulcose  (cytosol)
   Genes: NODE_1_853957_853154

15. galactitol:NAD+ 1-oxidoreductase (rxn15122_c0), EC 1.1.1.21, 1.1.1.139
   H+ + NADH + beta D-Galactose <=> NAD + Dulcose  (cytosol)
   Genes: NODE_1_853957_853154

16. galactitol:NAD+ 1-oxidoreductase (rxn15123_c0), EC 1.1.1.21, 1.1.1.139
   H+ + NADH + alpha-D-Galactose <=> NAD + Dulcose  (cytosol)
   Genes: NODE_1_853957_853154

17. galactitol:NADP+ 1-oxidoreductase (rxn15126_c0), EC 1.1.1.21, 1.1.1.139
   H+ + NADPH + beta D-Galactose <=> NADP + Dulcose  (cytosol)
   Genes: NODE_1_853957_853154

18. galactitol:NADP+ 1-oxidoreductase (rxn15127_c0), EC 1.1.1.21, 1.1.1.139
   H+ + NADPH + alpha-D-Galactose <=> NADP + Dulcose  (cytosol)
   Genes: NODE_1_853957_853154

19. xylitol:NADP+ oxidoreductase (rxn15189_c0), EC 1.1.1.21, 1.1.1.139
   NADP + Xylitol <=> H+ + NADPH + alpha-D-Xylose  (cytosol)
   Genes: NODE_1_853957_853154 or NODE_1_1359870_1359073

20. xylitol:NADP+ oxidoreductase (rxn15190_c0), EC 1.1.1.21, 1.1.1.139
   NADP + Xylitol <=> H+ + NADPH + beta-D-Xylose  (cytosol)
   Genes: NODE_1_853957_853154 or NODE_1_1359870_1359073

21. L-Arabitol:NAD+ 1-oxidoreductase (rxn15238_c0), EC 1.1.1.21, 1.1.1.139
   NAD + L-Lyxitol <=> H+ + NADH + beta-L-Arabinose  (cytosol)
   Genes: NODE_1_853957_853154

22. L-Arabitol:NADP+ 1-oxidoreductase (rxn15240_c0), EC 1.1.1.21, 1.1.1.139
   NADP + L-Lyxitol <=> H+ + NADPH + beta-L-Arabinose  (cytosol)
   Genes: NODE_1_853957_853154

23. L-Arabitol:NAD+ 1-oxidoreductase (rxn15239_c0), EC 1.1.1.21, 1.1.1.139
   NAD + L-Lyxitol <=> H+ + NADH + alpha-L-Arabinose  (cytosol)
   Genes: NODE_1_853957_853154

24. L-Arabitol:NADP+ 1-oxidoreductase (rxn15241_c0), EC 1.1.1.21, 1.1.1.139
   NADP + L-Lyxitol <=> H+ + NADPH + alpha-L-Arabinose  (cytosol)
   Genes: NODE_1_853957_853154

25. Propane-1,2-diol:NAD+ 1-oxidoreductase (rxn15345_c0), EC 1.1.1.21, 1.1.1.139
   NADP + (2S)-propane-1,2-diol <=> H+ + NADPH + L-Lactaldehyde  (cytosol)
   Genes: NODE_1_853957_853154

26. Propane-1,2-diol:NAD+ 1-oxidoreductase (rxn15346_c0), EC 1.1.1.21, 1.1.1.139
   NADP + (R)-1,2-Propanediol <=> H+ + NADPH + D-Lactaldehyde  (cytosol)
   Genes: NODE_1_853957_853154